Path2Models BMID000000141529: Riboflavin metabolism
Organism: Desulfovibrio vulgaris (strain Hildenborough / ATCC 29579 / NCIMB 8303)
9 reactions and 6 genes.
The model assigns no subsystems; reactions are grouped by the KEGG pathway of their KEGG reaction, so a group may be only a fragment of its pathway. Arrows are two-way because the pipeline did not curate directions.

1. ATP:FMN adenylyltransferase, EC 2.7.7.2
   H(+) + ATP + flavin mononucleotide ⇌ diphosphate(3-) + FAD  (intracellular)
   Genes: DVU0450

2. GTP 7,8-8,9-dihydrolase (diphosphate-forming), EC 3.5.4.25
   3 H2O + GTP ⇌ 2 H(+) + diphosphate(3-) + formate + 2,5-diamino-4-hydroxy-6-(5-phosphonatoribosylamino)pyrimidine(3-)  (intracellular)
   Genes: DVU1199

3. 2,5-Diamino-6-hydroxy-4-(5-phosphoribosylamino)-pyrimidine 2-aminohydrolase, EC 3.5.4.26
   H(+) + H2O + 2,5-diamino-4-hydroxy-6-(5-phosphonatoribosylamino)pyrimidine(3-) ⇌ NH4(+) + 5-amino-6-(5-phospho-D-ribosylamino)uracil  (intracellular)
   Genes: DVU1201

4. 5-amino-6-(5-phosphoribitylamino)uracil:NADP+ 1'-oxidoreductase, EC 1.1.1.193
   H(+) + 5-amino-6-(5-phospho-D-ribosylamino)uracil + NADPH ⇌ 5-amino-6-(5-phospho-D-ribitylamino)uracil + NADP(+)  (intracellular)
   Genes: DVU1201

5. D-ribulose 5-phosphate formate-lyase (L-3,4-dihydroxybutan-2-one 4-phosphate-forming), EC 4.1.99.12
   H(+) + 1-deoxy-L-glycero-tetrulose 4-phosphate + formate ⇌ D-ribulose 5-phosphate(2-)  (intracellular)
   Genes: DVU1199 or DVU1775

6. ATP:riboflavin 5'-phosphotransferase, EC 2.7.1.26
   H(+) + flavin mononucleotide + ADP ⇌ riboflavin + ATP  (intracellular)
   Genes: DVU0450

7. 6,7-Dimethyl-8-(1-D-ribityl)lumazine:6,7-dimethyl-8-(1-D-ribityl)lumazine 2,3-butanediyltransferase, EC 2.5.1.9
   H(+) + riboflavin + 5-amino-6-(D-ribitylamino)uracil ⇌ H(+) + 2 6,7-dimethyl-8-(1-D-ribityl)lumazine  (intracellular)
   Genes: DVU1200

8. 5-amino-6-(D-ribitylamino)uracil butanedionetransferase, EC 2.5.1.78, 2.5.1.9
   H(+) + 6,7-dimethyl-8-(1-D-ribityl)lumazine + 2 H2O + phosphate ⇌ H(+) + 1-deoxy-L-glycero-tetrulose 4-phosphate + 5-amino-6-(D-ribitylamino)uracil  (intracellular)
   Genes: DVU1198

9. CTP:riboflavin 5'-phosphotransferase, EC 2.7.1.161
   H(+) + CDP + flavin mononucleotide ⇌ riboflavin + CTP(3-)  (intracellular)
   Genes: DVU0450

Genes: DVU1199, DVU1775, DVU0450, DVU1201, DVU1198, DVU1200